AAA027L17_SEED_model (celawson87/reverseEcology): Fatty acid biosynthesis
Organism: an organism or community that the file does not name
8 reactions and 7 genes.
The model file names no subsystems; reactions are grouped by the subsystem or pathway that their identifiers have in BiGG, VMH, KEGG or MetaCyc, so a group may be only a fragment of its pathway.

reaction | equation | compartment | EC | gene rule | PMID
(3R)-3-Hydroxyoctanoyl-[acyl-carrier-protein]:NADP+ oxidoreductase | (R)-3-Hydroxyoctanoyl-[acyl-carrier protein] + NADP <-> H+ + 3-oxooctanoyl-acp + NADPH | cytosol_0 | 2.3.1.86 | AAA027L17_AnnotatedGenome.CDS.1136 or AAA027L17_AnnotatedGenome.CDS.1398 or AAA027L17_AnnotatedGenome.CDS.1203 or AAA027L17_AnnotatedGenome.CDS.1540 | -
(3R)-3-Hydroxytetradecanoyl-[acyl-carrier-protein]:NADP+ | HMA + NADP <-> H+ + 3-oxotetradecanoyl-acp + NADPH | cytosol_0 | 2.3.1.86 | AAA027L17_AnnotatedGenome.CDS.1136 or AAA027L17_AnnotatedGenome.CDS.1398 or AAA027L17_AnnotatedGenome.CDS.1203 or AAA027L17_AnnotatedGenome.CDS.1540 | -
(3R)-3-Hydroxyhexanoyl-[acyl-carrier-protein]:NADP+ oxidoreductase | NADP + D-3-Hydroxyhexanoyl-[acp] <-> H+ + 3-Oxohexanoyl-[acp] + NADPH | cytosol_0 | 2.3.1.86 | AAA027L17_AnnotatedGenome.CDS.1136 or AAA027L17_AnnotatedGenome.CDS.1398 or AAA027L17_AnnotatedGenome.CDS.1203 or AAA027L17_AnnotatedGenome.CDS.1540 | -
(3R)-3-Hydroxydodecanoyl-[acyl-carrier-protein]:NADP+ oxidoreductase | NADP + D-3-Hydroxydodecanoyl-[acp] <-> 3-oxododecanoyl-acp + H+ + NADPH | cytosol_0 | 2.3.1.86 | AAA027L17_AnnotatedGenome.CDS.1136 or AAA027L17_AnnotatedGenome.CDS.1398 or AAA027L17_AnnotatedGenome.CDS.1203 or AAA027L17_AnnotatedGenome.CDS.1540 | -
(3R)-3-Hydroxypalmitoyl-[acyl-carrier-protein]:NADP+ oxidoreductase | R-3-hydroxypalmitoyl-acyl-carrierprotein- + NADP <-> 3-oxohexadecanoyl-acp + H+ + NADPH | cytosol_0 | 2.3.1.86 | AAA027L17_AnnotatedGenome.CDS.1136 or AAA027L17_AnnotatedGenome.CDS.1398 or AAA027L17_AnnotatedGenome.CDS.1203 or AAA027L17_AnnotatedGenome.CDS.1540 | -
(3R)-3-Hydroxybutanoyl-[acyl-carrier protein]:NADP+ oxidoreductase | NADP + (R)-3-Hydroxybutanoyl-[acyl-carrier protein] <-> H+ + Acetoacetyl-ACP + NADPH | cytosol_0 | 2.3.1.86 | AAA027L17_AnnotatedGenome.CDS.1136 or AAA027L17_AnnotatedGenome.CDS.1398 or AAA027L17_AnnotatedGenome.CDS.1203 or AAA027L17_AnnotatedGenome.CDS.1540 | -
(3R)-3-Hydroxydecanoyl-[acyl-carrier-protein]:NADP+ oxidoreductase | (R)-3-Hydroxydecanoyl-[acyl-carrier protein] + NADP <-> H+ + 3-oxodecanoyl-acp + NADPH | cytosol_0 | 2.3.1.86 | AAA027L17_AnnotatedGenome.CDS.1136 or AAA027L17_AnnotatedGenome.CDS.1398 or AAA027L17_AnnotatedGenome.CDS.1203 or AAA027L17_AnnotatedGenome.CDS.1540 | -
Palmitate:CoA ligase (AMP-forming) | H+ + ATP + Palmitate + CoA -> Palmitoyl-CoA + AMP + PPi | cytosol_0 | 6.2.1.3 | AAA027L17_AnnotatedGenome.CDS.1967 or AAA027L17_AnnotatedGenome.CDS.1190 or AAA027L17_AnnotatedGenome.CDS.1131 | -

Genes: AAA027L17_AnnotatedGenome.CDS.1136, AAA027L17_AnnotatedGenome.CDS.1398, AAA027L17_AnnotatedGenome.CDS.1203, AAA027L17_AnnotatedGenome.CDS.1540, AAA027L17_AnnotatedGenome.CDS.1967, AAA027L17_AnnotatedGenome.CDS.1190, AAA027L17_AnnotatedGenome.CDS.1131